Urea cycle in Actinomyces sp ph3
Subsystem of AGORA2 Actinomyces sp ph3, a genome-scale metabolic model of Actinomyces sp ph3, version 2.01. It holds 4 reactions and 4 genes.

1. N-acetylglutamate synthase (ACGS), EC 2.3.1.1
   Acetyl-CoA + L-glutamate => N-acetyl-L-glutamate(2-) + Coenzyme A + proton  (cytosol)
   Genes: HGAS_RS00960 or HGAS_RS00965

2. L-Glutamate 5-Semialdehyde Dehydratase (Spontaneous) (G5SADs)
   L-Glutamate 5-semialdehyde => 1-Pyrroline-5-carboxylate + Water + proton  (cytosol)

3. ornithine carbamoyltransferase (OCBT), EC 2.1.3.3
   Carbamoyl phosphate + Ornithine <=> L-citrulline + proton + hydrogenphosphate  (cytosol)
   Genes: HGAS_RS02105

4. Spermidine Synthase (SPMS), EC 2.5.1.16
   S-Adenosylmethioninamine + Putrescine => 5-Methylthioadenosine + proton + Spermidine  (cytosol)
   Genes: HGAS_RS07320